A KEGG organism pathway
Organism: Nitrospirillum viridazoti (Prokaryotes > Bacteria > Alphaproteobacteria > Nitrospirillum)
The steps and any description are KEGG's general ones. This genome's genes are matched to them by orthology.

[Reaction sequence 1]
1) Pyruvate => (S)-2-Acetolactate. (S)-2-Acetolactate + CO2 <=> 2 Pyruvate (R00226, EC 2.2.1.6). Catalysed by acetolactate synthase I/II/III large subunit: Y958_03405, Y958_15370; acetolactate synthase I/III small subunit: Y958_03410.
2) (S)-2-Acetolactate <=> 3-Hydroxy-3-methyl-2-oxobutanoic acid (R05071, EC 1.1.1.86). Catalysed by ketol-acid reductoisomerase: Y958_03415.
3) 3-Hydroxy-3-methyl-2-oxobutanoic acid => (R)-2,3-Dihydroxy-3-methylbutanoate. (R)-2,3-Dihydroxy-3-methylbutanoate + NADP+ <=> 3-Hydroxy-3-methyl-2-oxobutanoic acid + NADPH + H+ (R04440, EC 1.1.1.86). Catalysed by ketol-acid reductoisomerase: Y958_03415.
Alternative to steps 2-3: (S)-2-Acetolactate => (R)-2,3-Dihydroxy-3-methylbutanoate. (R)-2,3-Dihydroxy-3-methylbutanoate + NADP+ <=> (S)-2-Acetolactate + NADPH + H+ (R04439, EC 1.1.1.86). Catalysed by ketol-acid reductoisomerase: Y958_03415.
4) (R)-2,3-Dihydroxy-3-methylbutanoate => 3-Methyl-2-oxobutanoic acid. (R)-2,3-Dihydroxy-3-methylbutanoate <=> 3-Methyl-2-oxobutanoic acid + H2O (R04441, EC 4.2.1.9). Catalysed by dihydroxy-acid dehydratase: Y958_22730.
5) 3-Methyl-2-oxobutanoic acid <=> L-Valine. L-Valine + 2-Oxoglutarate <=> 3-Methyl-2-oxobutanoic acid + L-Glutamate (R01214, EC 2.6.1.42). Catalysed by branched-chain amino acid aminotransferase: Y958_03610, Y958_25795, Y958_27300.
6) New starting compound: 2-Oxobutanoate => (S)-2-Aceto-2-hydroxybutanoate. Pyruvate + 2-Oxobutanoate <=> (S)-2-Aceto-2-hydroxybutanoate + CO2 (R08648, EC 2.2.1.6). Catalysed by acetolactate synthase I/II/III large subunit: Y958_03405, Y958_15370; acetolactate synthase I/III small subunit: Y958_03410.
7) (S)-2-Aceto-2-hydroxybutanoate <=> (R)-3-Hydroxy-3-methyl-2-oxopentanoate (R05069, EC 1.1.1.86). Catalysed by ketol-acid reductoisomerase: Y958_03415.
8) (R)-3-Hydroxy-3-methyl-2-oxopentanoate => (R)-2,3-Dihydroxy-3-methylpentanoate. (R)-2,3-Dihydroxy-3-methylpentanoate + NADP+ <=> (R)-3-Hydroxy-3-methyl-2-oxopentanoate + NADPH + H+ (R05068, EC 1.1.1.86). Catalysed by ketol-acid reductoisomerase: Y958_03415.
9) (R)-2,3-Dihydroxy-3-methylpentanoate => (S)-3-Methyl-2-oxopentanoic acid. (R)-2,3-Dihydroxy-3-methylpentanoate <=> (S)-3-Methyl-2-oxopentanoic acid + H2O (R05070, EC 4.2.1.9). Catalysed by dihydroxy-acid dehydratase: Y958_22730.
10) (S)-3-Methyl-2-oxopentanoic acid <=> L-Isoleucine. L-Isoleucine + 2-Oxoglutarate <=> (S)-3-Methyl-2-oxopentanoic acid + L-Glutamate (R02199, EC 2.6.1.42). Catalysed by branched-chain amino acid aminotransferase: Y958_03610, Y958_25795, Y958_27300.

[Reaction sequence 2]
1) Oxaloacetate + Acetyl-CoA => Citrate. Citrate + CoA <=> Acetyl-CoA + H2O + Oxaloacetate (R00351, EC 2.3.3.1). Catalysed by citrate synthase: Y958_06705, gltA (Y958_08035), Y958_17515, Y958_30670.
2) Citrate => Isocitrate. Citrate <=> cis-Aconitate + H2O (R01325, EC 4.2.1.3). Catalysed by aconitate hydratase A / 2-methylisocitrate dehydratase: acnA (Y958_01255). Then: Isocitrate <=> cis-Aconitate + H2O (R01900, EC 4.2.1.3). Catalysed by aconitate hydratase A / 2-methylisocitrate dehydratase: acnA. Alternatively: Citrate <=> Isocitrate (R01324, EC 4.2.1.3). Catalysed by aconitate hydratase A / 2-methylisocitrate dehydratase: acnA.
3) Isocitrate => 2-Oxoglutarate. Isocitrate + NADP+ <=> Oxalosuccinate + NADPH + H+ (R01899, EC 1.1.1.42). Catalysed by isocitrate dehydrogenase: icd (Y958_06140), Y958_06150. Then: Oxalosuccinate <=> 2-Oxoglutarate + CO2 (R00268, EC 1.1.1.42). Catalysed by isocitrate dehydrogenase: icd, Y958_06150. Alternatively: Isocitrate + NADP+ <=> 2-Oxoglutarate + CO2 + NADPH + H+ (R00267, EC 1.1.1.42). Catalysed by isocitrate dehydrogenase: icd, Y958_06150.

[Reaction sequence 3]
1) L-Glutamate => N-Acetyl-L-glutamate. Acetyl-CoA + L-Glutamate <=> CoA + N-Acetyl-L-glutamate (R00259, EC 2.3.1.1). Catalysed by glutamate N-acetyltransferase / amino-acid N-acetyltransferase: Y958_12255; N-acetylglutamate synthase: Y958_10905.
2) N-Acetyl-L-glutamate => N-Acetyl-L-glutamate 5-phosphate. ATP + N-Acetyl-L-glutamate <=> ADP + N-Acetyl-L-glutamate 5-phosphate (R02649, EC 2.7.2.8). Catalysed by acetylglutamate kinase: argB (Y958_01910).
3) N-Acetyl-L-glutamate 5-phosphate => N-Acetyl-L-glutamate 5-semialdehyde. N-Acetyl-L-glutamate 5-semialdehyde + Orthophosphate + NADP+ <=> N-Acetyl-L-glutamate 5-phosphate + NADPH + H+ (R03443, EC 1.2.1.38). Catalysed by N-acetyl-gamma-glutamyl-phosphate reductase: Y958_08835.
4) N-Acetyl-L-glutamate 5-semialdehyde => N-Acetylornithine. N-Acetylornithine + 2-Oxoglutarate <=> N-Acetyl-L-glutamate 5-semialdehyde + L-Glutamate (R02283, EC 2.6.1.11). Catalysed by acetylornithine/N-succinyldiaminopimelate aminotransferase: Y958_12645.
5) N-Acetylornithine => L-Ornithine. N-Acetylornithine + L-Glutamate <=> L-Ornithine + N-Acetyl-L-glutamate (R02282, EC 2.3.1.35). Catalysed by glutamate N-acetyltransferase / amino-acid N-acetyltransferase: Y958_12255.

[Reaction sequence 4]
1) 3-Methyl-2-oxobutanoic acid + Acetyl-CoA => alpha-Isopropylmalate. alpha-Isopropylmalate + CoA <=> Acetyl-CoA + 3-Methyl-2-oxobutanoic acid + H2O (R01213, EC 2.3.3.13). Catalysed by 2-isopropylmalate synthase: Y958_03420, leuA (Y958_04505), Y958_06450.
2) alpha-Isopropylmalate => (2R,3S)-3-Isopropylmalate. alpha-Isopropylmalate <=> 2-Isopropylmaleate + H2O (R03968, EC 4.2.1.33). Catalysed by 3-isopropylmalate/(R)-2-methylmalate dehydratase large subunit: leuC (Y958_01350), leuC (Y958_21350), Y958_30695; 3-isopropylmalate/(R)-2-methylmalate dehydratase small subunit: leuD (Y958_10845), leuD (Y958_21355), leuD (Y958_30690). Then: (2R,3S)-3-Isopropylmalate <=> 2-Isopropylmaleate + H2O (R04001, EC 4.2.1.33). Catalysed by 3-isopropylmalate/(R)-2-methylmalate dehydratase large subunit: leuC, Y958_30695; 3-isopropylmalate/(R)-2-methylmalate dehydratase small subunit: leuD.
3) (2R,3S)-3-Isopropylmalate => 4-Methyl-2-oxopentanoate. (2R,3S)-3-Isopropylmalate + NAD+ <=> (2S)-2-Isopropyl-3-oxosuccinate + NADH + H+ (R04426, EC 1.1.1.85). Catalysed by 3-isopropylmalate dehydrogenase: leuB (Y958_10850). Then: 4-Methyl-2-oxopentanoate + CO2 <=> (2S)-2-Isopropyl-3-oxosuccinate (R01652). Non-enzymatic.

[Reaction sequence 5 (genes listed for only part of it)]
1) L-Aspartate => 4-Phospho-L-aspartate. ATP + L-Aspartate <=> ADP + 4-Phospho-L-aspartate (R00480, EC 2.7.2.4). Catalysed by aspartate kinase: Y958_01580.
2) 4-Phospho-L-aspartate => L-Aspartate 4-semialdehyde. L-Aspartate 4-semialdehyde + Orthophosphate + NADP+ <=> 4-Phospho-L-aspartate + NADPH + H+ (R02291, EC 1.2.1.11). Catalysed by aspartate-semialdehyde dehydrogenase: Y958_01175, Y958_10870.
3) L-Aspartate 4-semialdehyde => L-2,4-Diaminobutanoate. L-Glutamate + L-Aspartate 4-semialdehyde <=> 2-Oxoglutarate + L-2,4-Diaminobutanoate (R06977, EC 2.6.1.76). Catalysed by diaminobutyrate-2-oxoglutarate transaminase: Y958_26310.
4) L-2,4-Diaminobutanoate => N(gamma)-Acetyldiaminobutyrate. Reaction R06978. No gene is listed for this step.
5) N(gamma)-Acetyldiaminobutyrate => Ectoine. Reaction R06979. No gene is listed for this step.

[Reaction sequence 6 (genes listed for only part of it)]
1) Pyruvate => (R)-2-Methylmalate. Reaction R07399. No gene is listed for this step.
2) (R)-2-Methylmalate => 2-Methylmaleate. (R)-2-Methylmalate <=> 2-Methylmaleate + H2O (R03896, EC 4.2.1.35). Catalysed by 3-isopropylmalate/(R)-2-methylmalate dehydratase large subunit: leuC, Y958_30695; 3-isopropylmalate/(R)-2-methylmalate dehydratase small subunit: leuD.
3) 2-Methylmaleate => D-erythro-3-Methylmalate. 2-Methylmaleate + H2O <=> D-erythro-3-Methylmalate (R03898, EC 4.2.1.35). Catalysed by 3-isopropylmalate/(R)-2-methylmalate dehydratase large subunit: leuC, Y958_30695; 3-isopropylmalate/(R)-2-methylmalate dehydratase small subunit: leuD.
4) D-erythro-3-Methylmalate => 2-Oxobutanoate. 2-Oxobutanoate + CO2 + NADH + H+ <=> D-erythro-3-Methylmalate + NAD+ (R00994, EC 1.1.1.85). Catalysed by 3-isopropylmalate dehydrogenase: leuB.

[Further reactions]
Links 2-Oxoglutarate + L-Phenylalanine and L-Glutamate + Phenylpyruvate. L-Phenylalanine + 2-Oxoglutarate <=> Phenylpyruvate + L-Glutamate (R00694, EC 2.6.1.1). Catalysed by aspartate aminotransferase: Y958_02785.
Links 2-Oxoglutarate + L-Tyrosine and L-Glutamate + 3-(4-Hydroxyphenyl)pyruvate. L-Tyrosine + 2-Oxoglutarate <=> 3-(4-Hydroxyphenyl)pyruvate + L-Glutamate (R00734, EC 2.6.1.1). Catalysed by aspartate aminotransferase: Y958_02785.
2-Oxoglutarate => Succinyl-CoA. 2-Oxoglutarate + CoA + NAD+ <=> Succinyl-CoA + CO2 + NADH + H+ (R08549, EC 1.2.1.105). Catalysed by 2-oxoglutarate dehydrogenase E1 component: Y958_10815; dihydrolipoyl dehydrogenase: lpdA (Y958_07900), Y958_10805, lpdA (Y958_27305); 2-oxoglutarate dehydrogenase E2 component (dihydrolipoamide succinyltransferase): Y958_10810.
2-Oxoadipate => Glutaryl-CoA. 2-Oxoadipate + CoA + NAD+ <=> Glutaryl-CoA + CO2 + NADH + H+ (R01933, EC 1.2.1.-). Catalysed by dihydrolipoyl dehydrogenase: lpdA, Y958_10805; 2-oxoglutarate dehydrogenase E2 component (dihydrolipoamide succinyltransferase): Y958_10810.
Pyruvate => Acetyl-CoA. Pyruvate + CoA + NAD+ <=> Acetyl-CoA + CO2 + NADH + H+ (R00209, EC 1.2.1.104). Catalysed by pyruvate dehydrogenase E1 component subunit alpha: pdhA (Y958_07915); pyruvate dehydrogenase E1 component subunit beta: Y958_07910; pyruvate dehydrogenase E1 component: Y958_20365; dihydrolipoyl dehydrogenase: lpdA, Y958_10805; pyruvate dehydrogenase E2 component (dihydrolipoyllysine-residue acetyltransferase): Y958_07905, Y958_14795.
3-Methyl-2-oxobutanoic acid => 2-Methylpropanoyl-CoA. 3-Methyl-2-oxobutanoic acid + CoA + NAD+ <=> 2-Methylpropanoyl-CoA + CO2 + NADH + H+ (R01210, EC 1.2.1.25). Catalysed by 2-oxoisovalerate dehydrogenase E1 component subunit alpha: Y958_27320; 2-oxoisovalerate dehydrogenase E1 component subunit beta: Y958_27315; dihydrolipoyl dehydrogenase: lpdA, Y958_10805; 2-oxoisovalerate dehydrogenase E2 component (dihydrolipoyl transacylase): Y958_27310.
2-Oxobutanoate <=> (S)-2-Aminobutanoate. (S)-2-Aminobutanoate + 2-Oxoglutarate <=> 2-Oxobutanoate + L-Glutamate (R10991, EC 2.6.1.42). Catalysed by branched-chain amino acid aminotransferase: Y958_03610, Y958_25795, Y958_27300.
(S)-3-Methyl-2-oxopentanoic acid => (S)-2-Methylbutanoyl-CoA. (S)-3-Methyl-2-oxopentanoic acid + CoA + NAD+ <=> (S)-2-Methylbutanoyl-CoA + CO2 + NADH + H+ (R03171, EC 1.2.1.25). Catalysed by 2-oxoisovalerate dehydrogenase E1 component subunit alpha: Y958_27320; 2-oxoisovalerate dehydrogenase E1 component subunit beta: Y958_27315; dihydrolipoyl dehydrogenase: lpdA, Y958_10805; 2-oxoisovalerate dehydrogenase E2 component (dihydrolipoyl transacylase): Y958_27310.
Oxaloacetate <=> L-Aspartate. L-Aspartate + 2-Oxoglutarate <=> Oxaloacetate + L-Glutamate (R00355, EC 2.6.1.1). Catalysed by aspartate aminotransferase: Y958_02785.
alpha-Isopropylmalate => (2R,3S)-3-Isopropylmalate. (2R,3S)-3-Isopropylmalate <=> alpha-Isopropylmalate (R10170, EC 4.2.1.33). Catalysed by 3-isopropylmalate/(R)-2-methylmalate dehydratase large subunit: leuC, Y958_30695; 3-isopropylmalate/(R)-2-methylmalate dehydratase small subunit: leuD.
(2R,3S)-3-Isopropylmalate => 4-Methyl-2-oxopentanoate. (2R,3S)-3-Isopropylmalate + NAD+ <=> 4-Methyl-2-oxopentanoate + CO2 + NADH + H+ (R10052, EC 1.1.1.85). Catalysed by 3-isopropylmalate dehydrogenase: leuB.
4-Methyl-2-oxopentanoate <=> L-Leucine. L-Leucine + 2-Oxoglutarate <=> 4-Methyl-2-oxopentanoate + L-Glutamate (R01090, EC 2.6.1.42). Catalysed by branched-chain amino acid aminotransferase: Y958_03610, Y958_25795, Y958_27300.
4-Methyl-2-oxopentanoate => 3-Methylbutanoyl-CoA. 4-Methyl-2-oxopentanoate + CoA + NAD+ <=> 3-Methylbutanoyl-CoA + CO2 + NADH + H+ (R01651, EC 1.2.1.25). Catalysed by 2-oxoisovalerate dehydrogenase E1 component subunit alpha: Y958_27320; 2-oxoisovalerate dehydrogenase E1 component subunit beta: Y958_27315; dihydrolipoyl dehydrogenase: lpdA, Y958_10805; 2-oxoisovalerate dehydrogenase E2 component (dihydrolipoyl transacylase): Y958_27310.
2-(2'-Methylthio)ethylmalic acid <=> 3-(2'-Methylthio)ethylmalic acid (R08620, EC 4.2.1.170). Catalysed by 3-isopropylmalate/(R)-2-methylmalate dehydratase large subunit: leuC, Y958_30695.
Links 2-Oxo-5-methylthiopentanoic acid and Homomethionine. 2-Oxo-5-methylthiopentanoic acid + L-Amino acid <=> Homomethionine + 2-Oxo acid (R08622, EC 2.6.1.-). Catalysed by branched-chain amino acid aminotransferase: Y958_03610, Y958_25795, Y958_27300.
2-(3'-Methylthio)propylmalic acid <=> 3-(3'-Methylthio)propylmalic acid (R08624, EC 4.2.1.170). Catalysed by 3-isopropylmalate/(R)-2-methylmalate dehydratase large subunit: leuC, Y958_30695.
Links 2-Oxo-6-methylthiohexanoic acid and Dihomomethionine. 2-Oxo-6-methylthiohexanoic acid + L-Amino acid <=> Dihomomethionine + 2-Oxo acid (R08626, EC 2.6.1.-). Catalysed by branched-chain amino acid aminotransferase: Y958_03610, Y958_25795, Y958_27300.
2-(4'-Methylthio)butylmalic acid <=> 3-(4'-Methylthio)butylmalic acid (R08628, EC 4.2.1.170). Catalysed by 3-isopropylmalate/(R)-2-methylmalate dehydratase large subunit: leuC, Y958_30695.
2-(5'-Methylthio)pentylmalic acid <=> 3-(5'-Methylthio)pentylmalic acid (R08634, EC 4.2.1.170). Catalysed by 3-isopropylmalate/(R)-2-methylmalate dehydratase large subunit: leuC, Y958_30695.
2-(6'-Methylthio)hexylmalic acid <=> 3-(6'-Methylthio)hexylmalic acid (R08641, EC 4.2.1.170). Catalysed by 3-isopropylmalate/(R)-2-methylmalate dehydratase large subunit: leuC, Y958_30695.
2-(7'-Methylthio)heptylmalic acid <=> 3-(7'-Methylthio)heptylmalic acid (R08645, EC 4.2.1.170). Catalysed by 3-isopropylmalate/(R)-2-methylmalate dehydratase large subunit: leuC, Y958_30695.

The pathway described above: 2-Oxocarboxylic acid metabolism - Nitrospirillum viridazoti
KEGG pathway nao01210
Class: Pathway map

[Modules complete in this genome]
Valine/isoleucine biosynthesis, pyruvate => valine / 2-oxobutanoate => isoleucine (M00019)
Ornithine biosynthesis, glutamate => ornithine (M00028)
Citrate cycle, first carbon oxidation, oxaloacetate => 2-oxoglutarate (M00010)
Citrate cycle, second carbon oxidation, 2-oxoglutarate => oxaloacetate (M00011)
Leucine biosynthesis, 2-oxoisovalerate => 2-oxoisocaproate (M00432)
Pyruvate oxidation, pyruvate => acetyl-CoA (M00307)
